B_fragilis_NCTC9343 (cumbof/muODE): L-arginine biosynthesis I (via L-ornithine)
Organism: an organism or community that the file does not name
8 reactions and 9 genes.

- H2O + 2 ATP + H2CO3 + L-Glutamine → 2 H+ + 2 ADP + Phosphate + Carbamoylphosphate + L-Glutamate in the cytosol. hydrogen-carbonate:L-glutamine amido-ligase (ADP-forming, carbamate-phosphorylating) (EC 6.3.5.5), encoded by (NC_003228_3_2590 or NC_003228_3_3742) and NC_003228_3_2591. KEGG R00575; MetaNetX MNXR96485.
- Acetyl-CoA + L-Glutamate → H+ + CoA + N-Acetyl-L-glutamate in the cytosol. Acetyl-CoA:L-glutamate N-acetyltransferase (EC 2.3.1.1), encoded by NC_003228_3_435. KEGG R00259; MetaNetX MNXR95259.
- ATP + N-Acetyl-L-glutamate ⇌ ADP + n-acetylglutamyl-phosphate in the cytosol. ATP:N-acetyl-L-glutamate 5-phosphotransferase (EC 2.7.2.8), encoded by NC_003228_3_187. KEGG R02649; MetaNetX MNXR95256.
- Phosphate + NADP + 2-Acetamido-5-oxopentanoate ⇌ H+ + NADPH + n-acetylglutamyl-phosphate in the cytosol. N-acetyl-L-glutamate-5-semialdehyde:NADP+ 5-oxidoreductase (phosphrylating) (EC 1.2.1.38), encoded by NC_003228_3_457. KEGG R03443; MetaNetX MNXR95530.
- 2-Oxoglutarate + N-Acetylornithine ⇌ L-Glutamate + 2-Acetamido-5-oxopentanoate in the cytosol. N2-Acetyl-L-ornithine:2-oxoglutarate aminotransferase (EC 2.6.1.11), encoded by NC_003228_3_3790 or NC_003228_3_456. KEGG R02283; MetaNetX MNXR95388.
- ATP + L-Aspartate + Citrulline → 2 H+ + AMP + PPi + L-Argininosuccinate in the cytosol. L-Citrulline:L-aspartate ligase (AMP-forming) (EC 6.3.4.5), encoded by NC_003228_3_458. MetaNetX MNXR95949.
- L-Argininosuccinate ⇌ Fumarate + L-Arginine in the cytosol. 2-(Nomega-L-arginino)succinate arginine-lyase (fumarate-forming) (EC 4.3.2.1), encoded by NC_003228_3_435. MetaNetX MNXR95948.
- 2 ATP + H2CO3 + NH3 → 2 H+ + 2 ADP + Phosphate + Carbamoylphosphate in the cytosol. rxn07456 (EC 6.3.5.5), encoded by (NC_003228_3_2590 or NC_003228_3_3742) and NC_003228_3_2591. KEGG R07641; MetaNetX MNXR96486.

Genes: NC_003228_3_435, NC_003228_3_2590, NC_003228_3_3742, NC_003228_3_2591, NC_003228_3_458, NC_003228_3_3790, NC_003228_3_456, NC_003228_3_187, NC_003228_3_457